One subsystem of Path2Models BMID000000140598, a genome-scale metabolic model of Natranaerobius thermophilus (strain ATCC BAA-1301 / DSM 18059 / JW/NM-WN-LF): 8 reactions and 6 genes.
The model assigns no subsystems; reactions are grouped by the KEGG pathway of their KEGG reaction, so a group may be only a fragment of its pathway. Arrows are two-way because the pipeline did not curate directions.

- H(+) + AMP + Holo-[carboxylase] <-> biotinyl-5'-AMP + Apo-[carboxylase] in the intracellular. Biotinyl-5'-AMP:apo-[carboxylase] ligase (AMP-forming) (EC 6.3.4.10, 6.3.4.11, 6.3.4.15, 6.3.4.9), encoded by Nther_0085. KEGG R05145.
- H(+) + ATP + biotin <-> diphosphate(3-) + biotinyl-5'-AMP in the intracellular. biotin:CoA ligase (AMP-forming) (EC 6.2.1.11, 6.3.4.10, 6.3.4.11, 6.3.4.15, 6.3.4.9), encoded by Nther_0085. KEGG R01074.
- H(+) + NADPH + 3-Ketoglutaryl-[acp] methyl ester <-> NADP(+) + 3-Hydroxyglutaryl-[acp] methyl ester in the intracellular. 3-hydroxyglutaryl-[acp]-methyl-ester:NADP+ oxidoreductase (EC 1.1.1.100), encoded by Nther_1360 or Nther_2598 or Nther_2742. KEGG R10116.
- H2O + Enoylglutaryl-[acp] methyl ester <-> 3-Hydroxyglutaryl-[acp] methyl ester in the intracellular. 3-hydroxyglutaryl-[acp]-methyl-ester hydro-lyase (EC 4.2.1.59), encoded by Nther_2332. KEGG R10117.
- H(+) + NADPH + 3-Ketopimeloyl-[acp] methyl ester <-> NADP(+) + 3-Hydroxypimeloyl-[acp] methyl ester in the intracellular. 3-hydroxypimeloyl-[acp]-methyl-ester:NADP+ oxidoreductase (EC 1.1.1.100), encoded by Nther_1360 or Nther_2598 or Nther_2742. KEGG R10120.
- H2O + Enoylpimeloyl-[acp] methyl ester <-> 3-Hydroxypimeloyl-[acp] methyl ester in the intracellular. 3-hydroxypimeloyl-[acp]-methyl-ester hydro-lyase (EC 4.2.1.59), encoded by Nther_2332. KEGG R10121.
- CO(2) + holo-[acyl-carrier protein] + 3-Ketopimeloyl-[acp] methyl ester <-> carboxyacetyl-[acyl-carrier protein] + Glutaryl-[acp] methyl ester in the intracellular. glutaryl-[acp]-methyl-ester:malonyl-[acyl-carrier protein] C-acyltransferase (decarboxylating) (EC 2.3.1.179, 2.3.1.41), encoded by Nther_1362. KEGG R10119.
- CO(2) + holo-[acyl-carrier protein] + 3-Ketoglutaryl-[acp] methyl ester <-> carboxyacetyl-[acyl-carrier protein] + Malonyl-[acp] methyl ester in the intracellular. malonyl-[acyl-carrier protein]-methyl-ester:malonyl-[acyl-carrier protein] C-acyltransferase (EC 2.3.1.179, 2.3.1.41), encoded by Nther_1362. KEGG R10115.

Genes: Nther_0085, Nther_1360, Nther_2598, Nther_2742, Nther_2332, Nther_1362

Subsystem: Biotin metabolism